Pathway: Ribosome - Mycoplasmoides gallisepticum NY01_2001.047-5-1P
KEGG pathway mgt03010
Organism: Mycoplasmoides gallisepticum NY01_2001.047-5-1P (Prokaryotes > Bacteria > Mycoplasmatota > Mycoplasmoides)
The steps and any description are KEGG's general ones. This genome's genes are matched to them by orthology.
Class: Genetic Information Processing > Translation

[Genes]
* rplA (HFMG01NYA_5118): large subunit ribosomal protein L1 [K02863]
* rplJ (HFMG01NYA_1064): large subunit ribosomal protein L10 [K02864]
* rplK (HFMG01NYA_5116): large subunit ribosomal protein L11 [K02867]
* rplM (HFMG01NYA_2271): large subunit ribosomal protein L13 [K02871]
* rplN (HFMG01NYA_0422): large subunit ribosomal protein L14 [K02874]
* rplO (HFMG01NYA_0449): large subunit ribosomal protein L15 [K02876]
* rplP (HFMG01NYA_0411): large subunit ribosomal protein L16 [K02878]
* rplQ (HFMG01NYA_4883): large subunit ribosomal protein L17 [K02879]
* rplR (HFMG01NYA_0439): large subunit ribosomal protein L18 [K02881]
* rplS (HFMG01NYA_4873): large subunit ribosomal protein L19 [K02884]
* rplT (HFMG01NYA_2734): large subunit ribosomal protein L20 [K02887]
* rplU (HFMG01NYA_2796): large subunit ribosomal protein L21 [K02888]
* rplV (HFMG01NYA_0401): large subunit ribosomal protein L22 [K02890]
* rplW (HFMG01NYA_0386): large subunit ribosomal protein L23 [K02892]
* rplX (HFMG01NYA_0424): large subunit ribosomal protein L24 [K02895]
* rpmA (HFMG01NYA_2804): large subunit ribosomal protein L27 [K02899]
* rpmB (HFMG01NYA_4091): large subunit ribosomal protein L28 [K02902]
* rpmC (HFMG01NYA_0416): large subunit ribosomal protein L29 [K02904]
* rplC (HFMG01NYA_0375): large subunit ribosomal protein L3 [K02906]
* rpmE (HFMG01NYA_1028): large subunit ribosomal protein L31 [K02909]
* rpL32 (HFMG01NYA_1068): large subunit ribosomal protein L32 [K02911]
* rpmG (HFMG01NYA_3429): large subunit ribosomal protein L33 [K02913]
* rpmG_rpl33 (HFMG01NYA_5014): large subunit ribosomal protein L33 [K02913]
* rpL34 (HFMG01NYA_0043): large subunit ribosomal protein L34 [K02914]
* rpmI (HFMG01NYA_2732): large subunit ribosomal protein L35 [K02916]
* rpL36 (HFMG01NYA_4899): large subunit ribosomal protein L36 [K02919]
* rplD (HFMG01NYA_0382): large subunit ribosomal protein L4 [K02926]
* rplE (HFMG01NYA_0428): large subunit ribosomal protein L5 [K02931]
* rplF (HFMG01NYA_0435): large subunit ribosomal protein L6 [K02933]
* rplL (HFMG01NYA_1067): large subunit ribosomal protein L7/L12 [K02935]
* rplI (HFMG01NYA_4821): large subunit ribosomal protein L9 [K02939]
* rpsJ (HFMG01NYA_0371): small subunit ribosomal protein S10 [K02946]
* rpsK (HFMG01NYA_4893): small subunit ribosomal protein S11 [K02948]
* rpsL (HFMG01NYA_4130): small subunit ribosomal protein S12 [K02950]
* rpsM (HFMG01NYA_4897): small subunit ribosomal protein S13 [K02952]
* rpsN (HFMG01NYA_0430): small subunit ribosomal protein S14 [K02954]
* rpsO (HFMG01NYA_0589): small subunit ribosomal protein S15 [K02956]
* rpsP (HFMG01NYA_4879): small subunit ribosomal protein S16 [K02959]
* rpsQ (HFMG01NYA_0419): small subunit ribosomal protein S17 [K02961]
* rpsR (HFMG01NYA_4824): small subunit ribosomal protein S18 [K02963]
* rpsS (HFMG01NYA_0398): small subunit ribosomal protein S19 [K02965]
* rpsB (HFMG01NYA_4062): small subunit ribosomal protein S2 [K02967]
* rpsU (HFMG01NYA_2402): small subunit ribosomal protein S21 [K02970]
* rpsC (HFMG01NYA_0405): small subunit ribosomal protein S3 [K02982]
* rpsD (HFMG01NYA_4134): small subunit ribosomal protein S4 [K02986]
* rpsE (HFMG01NYA_0442): small subunit ribosomal protein S5 [K02988]
* rpsF (HFMG01NYA_4835): small subunit ribosomal protein S6 [K02990]
* rpsG (HFMG01NYA_4125): small subunit ribosomal protein S7 [K02992]
* rpsH (HFMG01NYA_0432): small subunit ribosomal protein S8 [K02994]
* rpsI (HFMG01NYA_2273): small subunit ribosomal protein S9 [K02996]
